Pathway: Microbial metabolism in diverse environments - Pseudomonas germanica (part 1 of 2)
KEGG pathway pgf01120
Organism: Pseudomonas germanica (Prokaryotes > Bacteria > other Gammaproteobacteria > Pseudomonas)
Projected from a reference pathway through KEGG orthologs, so not all of it need apply to this organism.
Only part of this genome's gene assignments is listed here.
Class: Pathway map

[Methylcitrate cycle (module M00982, complete in this genome)]
1. Oxaloacetate + Propanoyl-CoA <=> 2-Methylcitrate. 2-Methylcitrate + CoA <=> Propanoyl-CoA + Oxaloacetate + H2O (R00931, EC 2.3.3.5). Catalysed by 2-methylcitrate synthase: prpC (J0G10_10205).
2. 2-Methylcitrate <=> 2-Methyl-trans-aconitate. 2-Methylcitrate <=> 2-Methyl-trans-aconitate + H2O (R11263, EC 4.2.1.117). Catalysed by 2-methylcitrate dehydratase (2-methyl-trans-aconitate forming): acnD (J0G10_10210).
3. 2-Methyl-trans-aconitate <=> (Z)-But-2-ene-1,2,3-tricarboxylate (R11264, EC 5.3.3.-). Catalysed by 2-methylaconitate isomerase: prpF (J0G10_10215).
- Alternative to steps 2-3: 2-Methylcitrate <=> (Z)-But-2-ene-1,2,3-tricarboxylate. 2-Methylcitrate <=> (Z)-But-2-ene-1,2,3-tricarboxylate + H2O (R04424, EC 4.2.1.79). Catalysed by 2-methylcitrate dehydratase: prpD (J0G10_10220).
4. (Z)-But-2-ene-1,2,3-tricarboxylate <=> (2S,3R)-3-Hydroxybutane-1,2,3-tricarboxylate. (2S,3R)-3-Hydroxybutane-1,2,3-tricarboxylate <=> (Z)-But-2-ene-1,2,3-tricarboxylate + H2O (R04425, EC 4.2.1.99). Catalysed by aconitate hydratase 2 / 2-methylisocitrate dehydratase: acnB (J0G10_12630); aconitate hydratase A / 2-methylisocitrate dehydratase: acnA (J0G10_20910), acnA (J0G10_22680).
5. (2S,3R)-3-Hydroxybutane-1,2,3-tricarboxylate <=> Succinate. (2S,3R)-3-Hydroxybutane-1,2,3-tricarboxylate <=> Pyruvate + Succinate (R00409, EC 4.1.3.30). Catalysed by isocitrate/methylisocitrate lyase: aceA (J0G10_19205); methylisocitrate lyase: prpB (J0G10_10200).
6. Succinate <=> Fumarate. Quinone + Succinate <=> Hydroquinone + Fumarate (R02164, EC 1.3.5.1). Catalysed by succinate dehydrogenase cytochrome b subunit: sdhC (J0G10_09390); succinate dehydrogenase membrane anchor subunit: sdhD (J0G10_09395).
7. Fumarate <=> (S)-Malate. (S)-Malate <=> Fumarate + H2O (R01082, EC 4.2.1.2). Catalysed by fumarate hydratase, class I: J0G10_24505.
8. (S)-Malate <=> Oxaloacetate. (S)-Malate + Quinone <=> Oxaloacetate + Hydroquinone (R00361, EC 1.1.5.4). Catalysed by malate dehydrogenase (quinone): mqo (J0G10_12475), mqo (J0G10_25880).

[Pentose phosphate pathway, non-oxidative phase, fructose-6P => ribose-5P (module M00007, complete in this genome)]
1. D-Fructose 6-phosphate + D-Glyceraldehyde 3-phosphate <=> D-Erythrose 4-phosphate + D-Xylulose 5-phosphate (R01067, EC 2.2.1.1). Catalysed by transketolase: tkt (J0G10_28705).
2. D-Erythrose 4-phosphate + D-Fructose 6-phosphate <=> Sedoheptulose 7-phosphate + D-Glyceraldehyde 3-phosphate. Sedoheptulose 7-phosphate + D-Glyceraldehyde 3-phosphate <=> D-Erythrose 4-phosphate + D-Fructose 6-phosphate (R08575, EC 2.2.1.2). Catalysed by transaldolase: tal (J0G10_20685).
3. Sedoheptulose 7-phosphate + D-Glyceraldehyde 3-phosphate <=> D-Ribose 5-phosphate + D-Xylulose 5-phosphate (R01641, EC 2.2.1.1). Catalysed by transketolase: tkt.
4. D-Xylulose 5-phosphate <=> D-Ribulose 5-phosphate. D-Ribulose 5-phosphate <=> D-Xylulose 5-phosphate (R01529, EC 5.1.3.1). Catalysed by ribulose-phosphate 3-epimerase: rpe (J0G10_27970).
5. D-Ribulose 5-phosphate <=> D-Ribose 5-phosphate. D-Ribose 5-phosphate <=> D-Ribulose 5-phosphate (R01056, EC 5.3.1.6). Catalysed by ribose 5-phosphate isomerase A: rpiA (J0G10_29280).

[Benzoate degradation, benzoate => catechol / methylbenzoate => methylcatechol (module M00551, complete in this genome)]
1. Benzoate <=> (1R,6S)-1,6-Dihydroxycyclohexa-2,4-diene-1-carboxylate. Benzoate + NADH + H+ + Oxygen <=> (1R,6S)-1,6-Dihydroxycyclohexa-2,4-diene-1-carboxylate + NAD+ (R05621, EC 1.14.12.10). Catalysed by benzoate/toluate 1,2-dioxygenase subunit alpha: benA (J0G10_14045); benzoate/toluate 1,2-dioxygenase subunit beta: benB (J0G10_14050); benzoate/toluate 1,2-dioxygenase reductase component: J0G10_14055.
2. (1R,6S)-1,6-Dihydroxycyclohexa-2,4-diene-1-carboxylate <=> Catechol. Reaction R00813.
3. New starting compound: Toluate <=> cis-1,2-Dihydroxy-4-methylcyclohexa-3,5-diene-1-carboxylate. Toluate + Oxygen + NADH + H+ <=> cis-1,2-Dihydroxy-4-methylcyclohexa-3,5-diene-1-carboxylate + NAD+ (R05290, EC 1.14.12.-). Catalysed by benzoate/toluate 1,2-dioxygenase subunit alpha: benA; benzoate/toluate 1,2-dioxygenase subunit beta: benB; benzoate/toluate 1,2-dioxygenase reductase component: J0G10_14055.
4. cis-1,2-Dihydroxy-4-methylcyclohexa-3,5-diene-1-carboxylate <=> 4-Methylcatechol. Reaction R05292.
5. New starting compound: o-Toluate <=> 1,2-Dihydroxy-6-methylcyclohexa-3,5-dienecarboxylate. o-Toluate + Oxygen + NADH + H+ <=> 1,2-Dihydroxy-6-methylcyclohexa-3,5-dienecarboxylate + NAD+ (R05428, EC 1.14.12.-). Catalysed by benzoate/toluate 1,2-dioxygenase subunit alpha: benA; benzoate/toluate 1,2-dioxygenase subunit beta: benB; benzoate/toluate 1,2-dioxygenase reductase component: J0G10_14055.
6. 1,2-Dihydroxy-6-methylcyclohexa-3,5-dienecarboxylate <=> 2,3-Dihydroxytoluene. Reaction R05314.
7. New starting compound: m-Methylbenzoate <=> 1,6-Dihydroxy-5-methylcyclohexa-2,4-dienecarboxylate. m-Methylbenzoate + NADH + Oxygen + H+ <=> 1,6-Dihydroxy-5-methylcyclohexa-2,4-dienecarboxylate + NAD+ (R05665, EC 1.14.12.-). Catalysed by benzoate/toluate 1,2-dioxygenase subunit alpha: benA; benzoate/toluate 1,2-dioxygenase subunit beta: benB; benzoate/toluate 1,2-dioxygenase reductase component: J0G10_14055.
8. 1,6-Dihydroxy-5-methylcyclohexa-2,4-dienecarboxylate <=> 2,3-Dihydroxytoluene. Reaction R05309.

[Assimilatory sulfate reduction, sulfate => H2S (module M00176, complete in this genome)]
1. Sulfate <=> Adenylyl sulfate. ATP + Sulfate <=> Diphosphate + Adenylyl sulfate (R00529, EC 2.7.7.4). Catalysed by bifunctional enzyme CysN/CysC: cysN (J0G10_05635); sulfate adenylyltransferase subunit 2: cysD (J0G10_05630).
2. Adenylyl sulfate <=> 3'-Phosphoadenylyl sulfate. ATP + Adenylyl sulfate <=> ADP + 3'-Phosphoadenylyl sulfate (R00509, EC 2.7.1.25). Catalysed by adenylylsulfate kinase: cysC (J0G10_01815), cysC (J0G10_21710); bifunctional enzyme CysN/CysC: cysN.
3. 3'-Phosphoadenylyl sulfate <=> Sulfite. Thioredoxin + 3'-Phosphoadenylyl sulfate <=> Thioredoxin disulfide + Sulfite + Adenosine 3',5'-bisphosphate (R02021, EC 1.8.4.8). Catalysed by phosphoadenosine phosphosulfate reductase: J0G10_10165.
4. Sulfite <=> Hydrogen sulfide. Reaction R00858 or R00859.

[Assimilatory nitrate reduction, nitrate => ammonia (module M00531, complete in this genome)]
1. Nitrate <=> Nitrite. Reaction R00791 or R00794 or R00796 or R00798.
2. Nitrite <=> Ammonia. Ammonia + 3 NAD+ + 2 H2O <=> Nitrite + 3 NADH + 3 H+ (R00787, EC 1.7.1.4). Catalysed by nitrite reductase [NAD(P)H] small subunit: nirD (J0G10_10290). Alternatively: Ammonia + 3 NADP+ + 2 H2O <=> Nitrite + 3 NADPH + 3 H+ (R00789, EC 1.7.1.4). Catalysed by nitrite reductase [NAD(P)H] small subunit: nirD.

[Catechol ortho-cleavage, catechol => 3-oxoadipate (module M00568, complete in this genome)]
1. Catechol <=> cis,cis-Muconate. Catechol + Oxygen <=> cis,cis-Muconate (R00817, EC 1.13.11.1). Catalysed by catechol 1,2-dioxygenase: catA (J0G10_14075).
2. cis,cis-Muconate <=> (S)-5-Oxo-2,5-dihydrofuran-2-acetate. Reaction R06989.
3. (S)-5-Oxo-2,5-dihydrofuran-2-acetate <=> 2-Oxo-2,3-dihydrofuran-5-acetate (R06990, EC 5.3.3.4). Catalysed by muconolactone D-isomerase: catC (J0G10_14070).
4. 2-Oxo-2,3-dihydrofuran-5-acetate <=> 3-Oxoadipate. Reaction R02991.

[Reductive pentose phosphate cycle (Calvin cycle) (module M00165, partly present)]
1. CO2 + D-Ribulose 1,5-bisphosphate <=> 3-Phospho-D-glycerate. Reaction R00024.
2. 3-Phospho-D-glycerate <=> 3-Phospho-D-glyceroyl phosphate. ATP + 3-Phospho-D-glycerate <=> ADP + 3-Phospho-D-glyceroyl phosphate (R01512, EC 2.7.2.3). Catalysed by phosphoglycerate kinase: J0G10_28695.
3. 3-Phospho-D-glyceroyl phosphate <=> D-Glyceraldehyde 3-phosphate. D-Glyceraldehyde 3-phosphate + Orthophosphate + NAD+ <=> 3-Phospho-D-glyceroyl phosphate + NADH + H+ (R01061, EC 1.2.1.12). Catalysed by glyceraldehyde 3-phosphate dehydrogenase (phosphorylating): J0G10_20780, gap (J0G10_24105).
4. D-Glyceraldehyde 3-phosphate <=> Glycerone phosphate (R01015, EC 5.3.1.1). Catalysed by triosephosphate isomerase (TIM): J0G10_05105, J0G10_22645.
5. D-Glyceraldehyde 3-phosphate + Glycerone phosphate <=> D-Fructose 1,6-bisphosphate. D-Fructose 1,6-bisphosphate <=> Glycerone phosphate + D-Glyceraldehyde 3-phosphate (R01068, EC 4.1.2.13). Catalysed by fructose-bisphosphate aldolase, class II: fba (J0G10_28680).
6. D-Fructose 1,6-bisphosphate <=> D-Fructose 6-phosphate. D-Fructose 1,6-bisphosphate + H2O <=> D-Fructose 6-phosphate + Orthophosphate (R00762, EC 3.1.3.11). Catalysed by fructose-1,6-bisphosphatase I: J0G10_02825.
7. D-Fructose 6-phosphate + D-Glyceraldehyde 3-phosphate <=> D-Erythrose 4-phosphate + D-Xylulose 5-phosphate. Reaction R01067 (tkt), as in step 1 of module M00007.
8. D-Erythrose 4-phosphate + Glycerone phosphate <=> Sedoheptulose 1,7-bisphosphate. Sedoheptulose 1,7-bisphosphate <=> Glycerone phosphate + D-Erythrose 4-phosphate (R01829, EC 4.1.2.13). Catalysed by fructose-bisphosphate aldolase, class II: fba.
9. From the product of step 7: D-Erythrose 4-phosphate + D-Fructose 6-phosphate <=> Sedoheptulose 7-phosphate + D-Glyceraldehyde 3-phosphate. Reaction R08575 (tal), as in step 2 of module M00007.
10. From the product of step 8: Sedoheptulose 1,7-bisphosphate <=> Sedoheptulose 7-phosphate. Reaction R01845.
11. Sedoheptulose 7-phosphate + D-Glyceraldehyde 3-phosphate <=> D-Ribose 5-phosphate + D-Xylulose 5-phosphate. Reaction R01641 (tkt), as in step 3 of module M00007.
12. D-Ribose 5-phosphate <=> D-Ribulose 5-phosphate. Reaction R01056 (rpiA), as in step 5 of module M00007.
13. From the product of step 11: D-Xylulose 5-phosphate <=> D-Ribulose 5-phosphate. Reaction R01529 (rpe), as in step 4 of module M00007.
14. D-Ribulose 5-phosphate <=> D-Ribulose 1,5-bisphosphate. Reaction R01523.

[Pentose phosphate pathway (Pentose phosphate cycle) (module M00004, partly present)]
1. beta-D-Glucose 6-phosphate <=> D-Glucono-1,5-lactone 6-phosphate. Reaction R02736 or R10907.
2. D-Glucono-1,5-lactone 6-phosphate <=> 6-Phospho-D-gluconate. D-Glucono-1,5-lactone 6-phosphate + H2O <=> 6-Phospho-D-gluconate (R02035, EC 3.1.1.31). Catalysed by 6-phosphogluconolactonase: pgl (J0G10_24035).
3. 6-Phospho-D-gluconate <=> D-Ribulose 5-phosphate. 6-Phospho-D-gluconate + NADP+ <=> D-Ribulose 5-phosphate + CO2 + NADPH + H+ (R01528, EC 1.1.1.44). Catalysed by 6-phosphogluconate dehydrogenase: gnd (J0G10_15365). Alternatively: 6-Phospho-D-gluconate + NAD+ <=> D-Ribulose 5-phosphate + CO2 + NADH + H+ (R10221, EC 1.1.1.343). Catalysed by 6-phosphogluconate dehydrogenase: gnd.
4. D-Ribulose 5-phosphate <=> D-Xylulose 5-phosphate. Reaction R01529 (rpe), as in step 4 of module M00007.
5. From the product of step 3: D-Ribulose 5-phosphate <=> D-Ribose 5-phosphate. Reaction R01056 (rpiA), as in step 5 of module M00007.
6. D-Ribose 5-phosphate + D-Xylulose 5-phosphate <=> Sedoheptulose 7-phosphate + D-Glyceraldehyde 3-phosphate. Reaction R01641 (tkt), as in step 3 of module M00007.
7. Sedoheptulose 7-phosphate + D-Glyceraldehyde 3-phosphate <=> D-Erythrose 4-phosphate + D-Fructose 6-phosphate. Reaction R08575 (tal), as in step 2 of module M00007.
8. D-Erythrose 4-phosphate + D-Xylulose 5-phosphate <=> D-Fructose 6-phosphate + D-Glyceraldehyde 3-phosphate. Reaction R01067 (tkt), as in step 1 of module M00007.
9. D-Fructose 6-phosphate <=> alpha-D-Glucose 6-phosphate. alpha-D-Glucose 6-phosphate <=> D-Fructose 6-phosphate (R13199, EC 5.3.1.9). Catalysed by glucose-6-phosphate isomerase: pgi (J0G10_26370).
10. alpha-D-Glucose 6-phosphate <=> beta-D-Glucose 6-phosphate (R02739, EC 5.1.3.15, 5.3.1.9). Catalysed by glucose-6-phosphate 1-epimerase: J0G10_00505; glucose-6-phosphate isomerase: pgi.

[Reductive citrate cycle (Arnon-Buchanan cycle) (module M00173, partly present)]
1. Acetyl-CoA <=> Pyruvate. Reaction R01196 or R10866.
2. Pyruvate <=> Phosphoenolpyruvate. ATP + Pyruvate + H2O <=> AMP + Phosphoenolpyruvate + Orthophosphate (R00199, EC 2.7.9.2). Catalysed by pyruvate, water dikinase: ppsA (J0G10_10240).
3. Phosphoenolpyruvate <=> Oxaloacetate. Orthophosphate + Oxaloacetate <=> H2O + Phosphoenolpyruvate + CO2 (R00345, EC 4.1.1.31). Catalysed by phosphoenolpyruvate carboxylase: ppc (J0G10_06630).
- Alternative to steps 2-3: Pyruvate <=> Oxaloacetate. ATP + Pyruvate + HCO3- <=> ADP + Orthophosphate + Oxaloacetate (R00344, EC 6.4.1.1). Catalysed by pyruvate carboxylase subunit A: J0G10_00615; pyruvate carboxylase subunit B: oadA (J0G10_00610).
4. Oxaloacetate <=> (S)-Malate. Reaction R00342.
5. (S)-Malate <=> Fumarate. Reaction R01082 (J0G10_24505), as in step 7 of module M00982.
6. Fumarate <=> Succinate. Reaction R02164 (sdhC, sdhD), as in step 6 of module M00982.
7. Succinate <=> Succinyl-CoA. ATP + Succinate + CoA <=> ADP + Orthophosphate + Succinyl-CoA (R00405, EC 6.2.1.5). Catalysed by succinyl-CoA synthetase alpha subunit: sucD (J0G10_09430); succinyl-CoA synthetase beta subunit: sucC (J0G10_09425).
8. Succinyl-CoA <=> 2-Oxoglutarate. Reaction R01197.
9. 2-Oxoglutarate <=> Isocitrate. Isocitrate + NADP+ <=> 2-Oxoglutarate + CO2 + NADPH + H+ (R00267, EC 1.1.1.42). Catalysed by isocitrate dehydrogenase: J0G10_19165.
10. Isocitrate <=> cis-Aconitate. Isocitrate <=> cis-Aconitate + H2O (R01900, EC 4.2.1.3). Catalysed by aconitate hydratase 2 / 2-methylisocitrate dehydratase: acnB; aconitate hydratase A / 2-methylisocitrate dehydratase: acnA.
11. cis-Aconitate <=> Citrate. Citrate <=> cis-Aconitate + H2O (R01325, EC 4.2.1.3). Catalysed by aconitate hydratase 2 / 2-methylisocitrate dehydratase: acnB; aconitate hydratase A / 2-methylisocitrate dehydratase: acnA.
12. Citrate <=> (3S)-Citryl-CoA. Reaction R01322.
13. (3S)-Citryl-CoA <=> Oxaloacetate + Acetyl-CoA. Reaction R00354.

[Further reactions]
- Acetyl-CoA <=> Malonyl-CoA. ATP + Acetyl-CoA + HCO3- <=> ADP + Orthophosphate + Malonyl-CoA (R00742, EC 6.4.1.2). Catalysed by acetyl-CoA carboxylase, biotin carboxylase subunit: accC (J0G10_04210).
- 3-Hydroxypropionyl-CoA <=> Propenoyl-CoA. 3-Hydroxypropionyl-CoA <=> Propenoyl-CoA + H2O (R03045, EC 4.2.1.17). Catalysed by enoyl-CoA hydratase: J0G10_15610; 3-hydroxyacyl-CoA dehydrogenase / enoyl-CoA hydratase / 3-hydroxybutyryl-CoA epimerase: J0G10_10070; 3-hydroxyacyl-CoA dehydrogenase / enoyl-CoA hydratase / 3-hydroxybutyryl-CoA epimerase / enoyl-CoA isomerase: fadB (J0G10_20855).
- (S)-Methylmalonyl-CoA <=> (R)-Methylmalonyl-CoA. (R)-Methylmalonyl-CoA <=> (S)-Methylmalonyl-CoA (R02765, EC 5.1.99.1). Catalysed by methylmalonyl-CoA/ethylmalonyl-CoA epimerase: J0G10_14195.
- Crotonoyl-CoA <=> (S)-3-Hydroxybutanoyl-CoA. (S)-3-Hydroxybutanoyl-CoA <=> Crotonoyl-CoA + H2O (R03026, EC 4.2.1.17). Catalysed by enoyl-CoA hydratase: J0G10_15610; 3-hydroxyacyl-CoA dehydrogenase / enoyl-CoA hydratase / 3-hydroxybutyryl-CoA epimerase: J0G10_10070; 3-hydroxyacyl-CoA dehydrogenase / enoyl-CoA hydratase / 3-hydroxybutyryl-CoA epimerase / enoyl-CoA isomerase: fadB.
- (S)-3-Hydroxybutanoyl-CoA <=> Acetoacetyl-CoA. (S)-3-Hydroxybutanoyl-CoA + NAD+ <=> Acetoacetyl-CoA + NADH + H+ (R01975, EC 1.1.1.35). Catalysed by 3-hydroxyacyl-CoA dehydrogenase / enoyl-CoA hydratase / 3-hydroxybutyryl-CoA epimerase: J0G10_10070; 3-hydroxyacyl-CoA dehydrogenase / enoyl-CoA hydratase / 3-hydroxybutyryl-CoA epimerase / enoyl-CoA isomerase: fadB.
- Acetoacetyl-CoA <=> Acetyl-CoA. 2 Acetyl-CoA <=> CoA + Acetoacetyl-CoA (R00238, EC 2.3.1.16, 2.3.1.9). Catalysed by acetyl-CoA C-acetyltransferase: J0G10_04405, J0G10_10065, J0G10_12335; acetyl-CoA acyltransferase: fadA (J0G10_20850).
- Acetoacetyl-CoA <=> (R)-3-Hydroxybutanoyl-CoA. (R)-3-Hydroxybutanoyl-CoA + NADP+ <=> Acetoacetyl-CoA + NADPH + H+ (R01977, EC 1.1.1.36). Catalysed by acetoacetyl-CoA reductase: phbB (J0G10_22750).
- (2S)-Ethylmalonyl-CoA <=> (2R)-Ethylmalonyl-CoA (R09979, EC 5.1.99.1). Catalysed by methylmalonyl-CoA/ethylmalonyl-CoA epimerase: J0G10_14195.
- Oxaloacetate + Acetyl-CoA <=> Citrate. Citrate + CoA <=> Acetyl-CoA + H2O + Oxaloacetate (R00351, EC 2.3.3.1, 2.3.3.5). Catalysed by citrate synthase: gltA (J0G10_09385); 2-methylcitrate synthase: prpC.
- Isocitrate <=> Oxalosuccinate. Isocitrate + NADP+ <=> Oxalosuccinate + NADPH + H+ (R01899, EC 1.1.1.42). Catalysed by isocitrate dehydrogenase: J0G10_19165.
- Oxalosuccinate <=> 2-Oxoglutarate. Oxalosuccinate <=> 2-Oxoglutarate + CO2 (R00268, EC 1.1.1.42). Catalysed by isocitrate dehydrogenase: J0G10_19165.
- 2-Oxoglutarate <=> L-Glutamate. L-Glutamate + NADP+ + H2O <=> 2-Oxoglutarate + Ammonia + NADPH + H+ (R00248, EC 1.4.1.13, 1.4.1.4). Catalysed by glutamate dehydrogenase (NADP+): gdhA (J0G10_26700); glutamate synthase (NADPH) large chain: gltB (J0G10_03120).
- 5-Aminopentanoate <=> 5-Oxopentanoate. 5-Aminopentanoate + 2-Oxoglutarate <=> 5-Oxopentanoate + L-Glutamate (R02274, EC 2.6.1.48). Catalysed by 5-aminovalerate/4-aminobutyrate aminotransferase: gabT (J0G10_01955).
- 5-Oxopentanoate <=> Glutarate. 5-Oxopentanoate + NAD+ + H2O <=> Glutarate + NADH + H+ (R02401, EC 1.2.1.20). Catalysed by succinate-semialdehyde dehydrogenase / glutarate-semialdehyde dehydrogenase: gabD (J0G10_01950).
- Glycine <=> L-Serine. 5,10-Methylenetetrahydrofolate + Glycine + H2O <=> Tetrahydrofolate + L-Serine (R00945, EC 2.1.2.1). Catalysed by glycine hydroxymethyltransferase: J0G10_08780, J0G10_26715.
- Hydroxypyruvate <=> D-Glycerate. D-Glycerate + NAD+ <=> Hydroxypyruvate + NADH + H+ (R01388, EC 1.1.1.29). Catalysed by glycerate dehydrogenase: J0G10_25815.
- D-Glycerate <=> 2-Phospho-D-glycerate. D-Glycerate + ATP <=> 2-Phospho-D-glycerate + ADP (R08572, EC 2.7.1.165). Catalysed by glycerate 2-kinase: J0G10_16920.
- 2-Phospho-D-glycerate <=> Phosphoenolpyruvate. 2-Phospho-D-glycerate <=> Phosphoenolpyruvate + H2O (R00658, EC 4.2.1.11). Catalysed by enolase 1/2/3: eno (J0G10_06880), eno (J0G10_22650).
- 5-Carboxy-2-pentenoyl-CoA <=> (3S)-3-Hydroxyadipyl-CoA. 5-Carboxy-2-pentenoyl-CoA + H2O <=> (3S)-3-Hydroxyadipyl-CoA (R06942, EC 4.2.1.17). Catalysed by enoyl-CoA hydratase: J0G10_15610; 3-hydroxyacyl-CoA dehydrogenase / enoyl-CoA hydratase / 3-hydroxybutyryl-CoA epimerase: J0G10_10070; 3-hydroxyacyl-CoA dehydrogenase / enoyl-CoA hydratase / 3-hydroxybutyryl-CoA epimerase / enoyl-CoA isomerase: fadB.
- (3S)-3-Hydroxyadipyl-CoA <=> 3-Oxoadipyl-CoA. (3S)-3-Hydroxyadipyl-CoA + NAD+ <=> 3-Oxoadipyl-CoA + NADH + H+ (R06941, EC 1.1.1.35). Catalysed by 3-hydroxyacyl-CoA dehydrogenase / enoyl-CoA hydratase / 3-hydroxybutyryl-CoA epimerase: J0G10_10070; 3-hydroxyacyl-CoA dehydrogenase / enoyl-CoA hydratase / 3-hydroxybutyryl-CoA epimerase / enoyl-CoA isomerase: fadB.
- 3-Oxoadipyl-CoA <=> Succinyl-CoA. Succinyl-CoA + Acetyl-CoA <=> CoA + 3-Oxoadipyl-CoA (R00829, EC 2.3.1.16, 2.3.1.174). Catalysed by acetyl-CoA acyltransferase: fadA; 3-oxoadipyl-CoA thiolase: pcaF (J0G10_07670).
- Acetyl phosphate <=> Acetyl-CoA. Acetyl-CoA + Orthophosphate <=> CoA + Acetyl phosphate (R00230, EC 2.3.1.8). Catalysed by phosphate acetyltransferase: pta (J0G10_05645).
- Acetate <=> Acetyl-CoA. ATP + Acetate + CoA <=> AMP + Diphosphate + Acetyl-CoA (R00235, EC 6.2.1.1). Catalysed by acetyl-CoA synthetase: J0G10_15590, acs (J0G10_23660), acs (J0G10_26375).
- 10-Formyltetrahydrofolate <=> 5,10-Methenyltetrahydrofolate. 5,10-Methenyltetrahydrofolate + H2O <=> 10-Formyltetrahydrofolate + H+ (R01655, EC 3.5.4.9). Catalysed by methylenetetrahydrofolate dehydrogenase (NADP+) / methenyltetrahydrofolate cyclohydrolase: folD (J0G10_19755).
- 5,10-Methenyltetrahydrofolate <=> 5,10-Methylenetetrahydrofolate. 5,10-Methylenetetrahydrofolate + NADP+ <=> 5,10-Methenyltetrahydrofolate + NADPH (R01220, EC 1.5.1.5). Catalysed by methylenetetrahydrofolate dehydrogenase (NADP+) / methenyltetrahydrofolate cyclohydrolase: folD.
- 5,10-Methylenetetrahydrofolate <=> 5-Methyltetrahydrofolate. 5-Methyltetrahydrofolate + NAD+ <=> 5,10-Methylenetetrahydrofolate + NADH + H+ (R07168, EC 1.5.1.54). Catalysed by methylenetetrahydrofolate reductase (NADH): metF (J0G10_28780).
- D-Galactonate <=> 2-Dehydro-3-deoxy-D-galactonate. D-Galactonate <=> 2-Dehydro-3-deoxy-D-galactonate + H2O (R03033, EC 4.2.1.6). Catalysed by galactonate dehydratase: dgoD (J0G10_22050).
- 4-Phospho-L-aspartate <=> L-Aspartate 4-semialdehyde. L-Aspartate 4-semialdehyde + Orthophosphate + NADP+ <=> 4-Phospho-L-aspartate + NADPH + H+ (R02291, EC 1.2.1.11). Catalysed by aspartate-semialdehyde dehydrogenase: asd (J0G10_10970).
- 3-Oxopropanoate <=> Acetyl-CoA. 3-Oxopropanoate + CoA + NAD+ <=> Acetyl-CoA + CO2 + NADH + H+ (R00705, EC 1.2.1.18, 1.2.1.27). Catalysed by malonate-semialdehyde dehydrogenase (acetylating) / methylmalonate-semialdehyde dehydrogenase: J0G10_04625.
- 3-Oxopropanoate <=> Acetyl-CoA. 3-Oxopropanoate + CoA + NADP+ <=> Acetyl-CoA + CO2 + NADPH + H+ (R00706, EC 1.2.1.18). Catalysed by malonate-semialdehyde dehydrogenase (acetylating) / methylmalonate-semialdehyde dehydrogenase: J0G10_04625.
- Oxaloacetate <=> Phosphoenolpyruvate. ATP + Oxaloacetate <=> ADP + Phosphoenolpyruvate + CO2 (R00341, EC 4.1.1.49). Catalysed by phosphoenolpyruvate carboxykinase (ATP): J0G10_02355.
- 3-(Methylthio)propanoyl-CoA <=> 3-(Methylthio)acryloyl-CoA. 3-(Methylthio)propanoyl-CoA + Acceptor <=> 3-(Methylthio)acryloyl-CoA + Reduced acceptor (R11130, EC 1.3.99.41). Catalysed by 3-(methylsulfanyl)propanoyl-CoA dehydrogenase: J0G10_28210, J0G10_28215.
- Acetaldehyde <=> Acetate. Acetaldehyde + NADP+ + H2O <=> Acetate + NADPH + H+ (R00711, EC 1.2.1.-). Catalysed by aldehyde dehydrogenase: J0G10_27270.
- Glycolate <=> Glyoxylate. Glycolate + Oxygen <=> Glyoxylate + Hydrogen peroxide (R00475, EC 1.1.3.15). Catalysed by glycolate dehydrogenase FAD-linked subunit: glcD (J0G10_12255); glycolate dehydrogenase FAD-binding subunit: glcE (J0G10_12250); glycolate dehydrogenase iron-sulfur subunit: glcF (J0G10_12245).
- Glycolate <=> Glyoxylate. Glycolate + Acceptor <=> Glyoxylate + Reduced acceptor (R00476, EC 1.1.99.14). Catalysed by glycolate dehydrogenase FAD-linked subunit: glcD; glycolate dehydrogenase FAD-binding subunit: glcE; glycolate dehydrogenase iron-sulfur subunit: glcF.
- Glycolate <=> Glyoxylate. Glycolate + NAD+ <=> Glyoxylate + NADH + H+ (R00717, EC 1.1.1.29). Catalysed by glycerate dehydrogenase: J0G10_25815.
- Succinate <=> Succinyl-CoA. Succinyl-CoA + Acetate <=> Acetyl-CoA + Succinate (R10343, EC 2.8.3.18). Catalysed by succinyl-CoA:acetate CoA-transferase: J0G10_01595.
- Fumarate + Acetoacetate <=> 4-Fumarylacetoacetate. Acetoacetate + Fumarate <=> 4-Fumarylacetoacetate + H2O (R01364, EC 3.7.1.2). Catalysed by fumarylacetoacetase: fahA (J0G10_05805).
- (S)-Malate <=> Glyoxylate. (S)-Malate + CoA <=> Acetyl-CoA + H2O + Glyoxylate (R00472, EC 2.3.3.9). Catalysed by malate synthase: J0G10_28290.
- Pyruvate <=> Phosphoenolpyruvate. ATP + Pyruvate <=> ADP + Phosphoenolpyruvate (R00200, EC 2.7.1.40). Catalysed by pyruvate kinase: pyk (J0G10_09305), pyk (J0G10_22660), pyk (J0G10_24485).
- Phosphonoacetaldehyde <=> Acetaldehyde. Phosphonoacetaldehyde + H2O <=> Acetaldehyde + Orthophosphate (R00747, EC 3.11.1.1). Catalysed by phosphonoacetaldehyde hydrolase: J0G10_13495.
- Pyruvate <=> Acetyl-CoA. Pyruvate + CoA + NAD+ <=> Acetyl-CoA + CO2 + NADH + H+ (R00209, EC 1.2.1.104). Catalysed by pyruvate dehydrogenase E1 component: aceE (J0G10_03395), mdeB (J0G10_14265); dihydrolipoyl dehydrogenase: lpdA (J0G10_00785), lpdA (J0G10_09420), lpdA (J0G10_18655); pyruvate dehydrogenase E2 component (dihydrolipoyllysine-residue acetyltransferase): aceF (J0G10_03390).
